Glycolysis / Gluconeogenesis - Lachnospiraceae bacterium oral taxon 500
KEGG pathway lbw00010
Organism: Lachnospiraceae bacterium oral taxon 500 (Prokaryotes > Bacteria > Clostridia > unclassified Lachnospiraceae)
Derived from the reference map by orthology, which does not show that the pathway is active here.
Class: Metabolism > Carbohydrate metabolism

Glycolysis (Embden-Meyerhof pathway), glucose => pyruvate (module M00001, complete in this genome)
(1) alpha-D-Glucose => alpha-D-Glucose 6-phosphate. ATP + alpha-D-Glucose <=> ADP + alpha-D-Glucose 6-phosphate (R01786, EC 2.7.1.2). Catalysed by glucokinase: C3V36_14290.
(2) alpha-D-Glucose 6-phosphate <=> D-Fructose 6-phosphate (R13199, EC 5.3.1.9). Catalysed by glucose-6-phosphate isomerase: C3V36_06115, C3V36_00325.
(3) D-Fructose 6-phosphate => D-Fructose 1,6-bisphosphate. ATP + D-Fructose 6-phosphate <=> ADP + D-Fructose 1,6-bisphosphate (R00756, EC 2.7.1.11). Catalysed by 6-phosphofructokinase 1: pfkA (C3V36_06490); ATP-dependent phosphofructokinase / diphosphate-dependent phosphofructokinase: C3V36_06120, C3V36_10785, C3V36_02065.
(4) D-Fructose 1,6-bisphosphate <=> Glycerone phosphate + D-Glyceraldehyde 3-phosphate (R01068, EC 4.1.2.13). Catalysed by fructose-bisphosphate aldolase, class II: C3V36_06130, C3V36_02765, C3V36_04630.
(5) Glycerone phosphate <=> D-Glyceraldehyde 3-phosphate. D-Glyceraldehyde 3-phosphate <=> Glycerone phosphate (R01015, EC 5.3.1.1). Catalysed by triosephosphate isomerase (TIM): C3V36_06135, C3V36_10800.
(6) D-Glyceraldehyde 3-phosphate <=> 3-Phospho-D-glyceroyl phosphate. D-Glyceraldehyde 3-phosphate + Orthophosphate + NAD+ <=> 3-Phospho-D-glyceroyl phosphate + NADH + H+ (R01061, EC 1.2.1.12). Catalysed by glyceraldehyde 3-phosphate dehydrogenase (phosphorylating): gap (C3V36_10810).
(7) 3-Phospho-D-glyceroyl phosphate <=> 3-Phospho-D-glycerate. ATP + 3-Phospho-D-glycerate <=> ADP + 3-Phospho-D-glyceroyl phosphate (R01512, EC 2.7.2.3). Catalysed by phosphoglycerate kinase: pgk (C3V36_10805).
(8) 3-Phospho-D-glycerate <=> 2-Phospho-D-glycerate. 2-Phospho-D-glycerate <=> 3-Phospho-D-glycerate (R01518, EC 5.4.2.11). Catalysed by 2,3-bisphosphoglycerate-dependent phosphoglycerate mutase: C3V36_01315, C3V36_02120.
(9) 2-Phospho-D-glycerate <=> Phosphoenolpyruvate. 2-Phospho-D-glycerate <=> Phosphoenolpyruvate + H2O (R00658, EC 4.2.1.11). Catalysed by enolase 1/2/3: C3V36_11720.
(10) Phosphoenolpyruvate => Pyruvate. ATP + Pyruvate <=> ADP + Phosphoenolpyruvate (R00200, EC 2.7.1.40). Catalysed by pyruvate kinase: pyk (C3V36_05265).

Further reactions
- Pyruvate <=> Acetyl-CoA. 2 Reduced ferredoxin + Acetyl-CoA + CO2 + 2 H+ <=> 2 Oxidized ferredoxin + Pyruvate + CoA (R01196, EC 1.2.7.1). Catalysed by pyruvate-ferredoxin/flavodoxin oxidoreductase: nifJ (C3V36_09275).
- Enzyme N6-(dihydrolipoyl)lysine <=> Enzyme N6-(lipoyl)lysine. Enzyme N6-(dihydrolipoyl)lysine + NAD+ <=> Enzyme N6-(lipoyl)lysine + NADH + H+ (R07618, EC 1.8.1.4). Catalysed by dihydrolipoyl dehydrogenase: lpdA (C3V36_12945).
- alpha-D-Glucose <=> beta-D-Glucose (R01602, EC 5.1.3.3). Catalysed by aldose 1-epimerase: C3V36_05480.
- beta-D-Glucose => beta-D-Glucose 6-phosphate. ATP + beta-D-Glucose <=> ADP + beta-D-Glucose 6-phosphate (R01600, EC 2.7.1.2). Catalysed by glucokinase: C3V36_14290.
- alpha-D-Glucose 6-phosphate <=> beta-D-Glucose 6-phosphate (R02739, EC 5.3.1.9). Catalysed by glucose-6-phosphate isomerase: C3V36_06115, C3V36_00325.
- alpha-D-Glucose 6-phosphate <=> beta-D-Fructose 6-phosphate (R02740, EC 5.3.1.9). Catalysed by glucose-6-phosphate isomerase: C3V36_06115, C3V36_00325.
- D-Fructose 6-phosphate <=> D-Fructose 1,6-bisphosphate. Diphosphate + D-Fructose 6-phosphate <=> Orthophosphate + D-Fructose 1,6-bisphosphate (R00764, EC 2.7.1.90). Catalysed by ATP-dependent phosphofructokinase / diphosphate-dependent phosphofructokinase: C3V36_06120, C3V36_10785, C3V36_02065.
- Pyruvate <=> Phosphoenolpyruvate. ATP + Pyruvate + Orthophosphate <=> AMP + Phosphoenolpyruvate + Diphosphate (R00206, EC 2.7.9.1). Catalysed by pyruvate, orthophosphate dikinase: ppdK (C3V36_00760).
- Ethanol <=> Acetaldehyde. Ethanol + NAD+ <=> Acetaldehyde + NADH + H+ (R00754, EC 1.1.1.1). Catalysed by acetaldehyde dehydrogenase / alcohol dehydrogenase: C3V36_12060.
- D-Glucose 1-phosphate <=> alpha-D-Glucose 6-phosphate (R00959, EC 5.4.2.2). Catalysed by phosphoglucomutase: C3V36_02945, C3V36_12065.
- D-Glucose => alpha-D-Glucose 6-phosphate. Protein N(pi)-phospho-L-histidine + D-Glucose <=> Protein histidine + alpha-D-Glucose 6-phosphate (R02738, EC 2.7.1.199). Catalysed by sugar PTS system EIIA component: C3V36_09035; maltose/glucose PTS system EIICB component: C3V36_12565.
- Salicin => Salicin 6-phosphate. Protein N(pi)-phospho-L-histidine + Salicin <=> Protein histidine + Salicin 6-phosphate (R04394, EC 2.7.1.-). Catalysed by sugar PTS system EIIA component: C3V36_09035.
- Salicin 6-phosphate => beta-D-Glucose 6-phosphate. Salicin 6-phosphate + H2O <=> Salicyl alcohol + beta-D-Glucose 6-phosphate (R05134, EC 3.2.1.86). Catalysed by 6-phospho-beta-glucosidase: C3V36_03365; 6-phospho-beta-glucosidase: C3V36_05775, C3V36_12980.
- Arbutin => Arbutin 6-phosphate. Protein N(pi)-phospho-L-histidine + Arbutin <=> Protein histidine + Arbutin 6-phosphate (R05132, EC 2.7.1.-). Catalysed by sugar PTS system EIIA component: C3V36_09035.
- Arbutin 6-phosphate => beta-D-Glucose 6-phosphate. Arbutin 6-phosphate + H2O <=> Hydroquinone + beta-D-Glucose 6-phosphate (R05133, EC 3.2.1.86). Catalysed by 6-phospho-beta-glucosidase: C3V36_03365; 6-phospho-beta-glucosidase: C3V36_05775, C3V36_12980.

Modules complete in this genome
- Glycolysis, core module involving three-carbon compounds (M00002)
- Glycolysis (Embden-Meyerhof pathway), glucose => pyruvate (M00001)
- Pyruvate oxidation, pyruvate => acetyl-CoA (M00307)
